One subsystem of AGORA2 Escherichia coli P0304777 1, a genome-scale metabolic model of Escherichia coli P0304777 1, version 2.01: 32 reactions and 41 genes.

1. 6-phospho-beta-glucosidase, EC 3.2.1.86
   H2O + Salicin 6-phosphate => 2-(Hydroxymethyl)phenol + D-Glucose 6-phosphate  (cytosol)
   Genes: ECP03047771_RS07665 or ECP03047771_RS20880 or ECP03047771_RS16210
   MetaNetX MNXR68225

2. alpha-D-Glucose 6-phosphate ketol-isomerase, EC 5.3.1.9
   D-Glucose 6-phosphate <=> beta-D-glucose 6-phosphate  (cytosol)
   Genes: ECP03047771_RS22585
   MetaNetX MNXR69084

3. beta-D-Glucose 6-phosphate ketol-isomerase, EC 5.3.1.9
   beta-D-glucose 6-phosphate <=> D-Fructose 6-phosphate  (cytosol)
   Genes: ECP03047771_RS22585
   MetaNetX MNXR82946

4. Phosphofructokinase, EC 2.7.1.11
   ATP + D-Fructose 6-phosphate => ADP + D-Fructose 1,6-bisphosphate + H+  (cytosol)
   Genes: 1116163.3.1905_23.peg or 1116163.3.4359_22.peg
   MetaNetX MNXR102507

5. Fructose-Bisphosphate Aldolase, EC 4.1.2.13
   D-Fructose 1,6-bisphosphate <=> Dihydroxyacetone phosphate + Glyceraldehyde 3-phosphate  (cytosol)
   Genes: 1116163.3.2335_4.peg or 1116163.3.3239_5.peg
   Rhea 14732; KEGG R01068; MetaNetX MNXR99459

6. Triose-Phosphate Isomerase, EC 5.3.1.1
   Dihydroxyacetone phosphate <=> Glyceraldehyde 3-phosphate  (cytosol)
   Genes: 1116163.3.4363_45.peg
   KEGG R01015; MetaNetX MNXR104918

7. Glyceraldehyde-3-Phosphate Dehydrogenase, EC 1.2.1.12, 1.2.1.59
   Glyceraldehyde 3-phosphate + NAD+ + phosphate <=> 3-Phospho-D-glyceroyl phosphate + H+ + NADH  (cytosol)
   Genes: 1116163.3.1393_11.peg
   Rhea 10303; KEGG R01061; MetaNetX MNXR100040

8. Acylphosphatase, EC 3.6.1.7
   3-Phospho-D-glyceroyl phosphate + H2O => 3-Phospho-D-glycerate + H+ + phosphate  (cytosol)
   Genes: ECP03047771_RS04200
   KEGG R01515; MetaNetX MNXR95410

9. Phosphoglycerate Kinase, EC 2.7.2.3
   3-Phospho-D-glycerate + ATP <=> 3-Phospho-D-glyceroyl phosphate + ADP  (cytosol)
   Genes: 1116163.3.3240_30.peg
   Rhea 14804; KEGG R01512; MetaNetX MNXR102538

10. Phosphoglycerate Mutase, EC 5.4.2.1, 5.4.2.11, 5.4.2.12
   D-Glycerate 2-phosphate <=> 3-Phospho-D-glycerate  (cytosol)
   Genes: 1116163.3.1183_33.peg or 1116163.3.3995_34.peg or 1116163.3.4868_33.peg
   Rhea 15904; KEGG R01518; MetaNetX MNXR102547

11. Fructose-Bisphosphatase, EC 3.1.3.11
   D-Fructose 1,6-bisphosphate + H2O => D-Fructose 6-phosphate + phosphate  (cytosol)
   Genes: 1116163.3.3249_10.peg or 1116163.3.4369_10.peg or 1116163.3.4709_8.peg
   MetaNetX MNXR99465

12. Glucose-6-Phosphate Isomerase, EC 5.3.1.9
   D-Glucose 6-phosphate <=> D-Fructose 6-phosphate  (cytosol)
   Genes: 1116163.3.4487_27.peg
   MetaNetX MNXR102535

13. Phosphoglucomutase, EC 5.4.2.2, 5.4.2.5, 5.4.2.8
   D-Glucose 1-phosphate <=> D-Glucose 6-phosphate  (cytosol)
   Genes: ECP03047771_RS03005
   KEGG R08639; MetaNetX MNXR102548

14. Salicin 6 phosphate glucohydrolase, EC 3.2.1.86
   H2O + Salicin 6-phosphate => 2-(Hydroxymethyl)phenol + beta-D-glucose 6-phosphate  (cytosol)
   Genes: ECP03047771_RS15025 or (ECP03047771_RS07665 or ECP03047771_RS16210 or ECP03047771_RS20880)
   MetaNetX MNXR54928

15. Arbutin 6-phosphate glucohydrolase, EC 3.2.1.86
   Arbutin 6-phosphate + H2O => D-Glucose 6-phosphate + Hydroquinone  (cytosol)
   Genes: ECP03047771_RS07665 or ECP03047771_RS16210 or ECP03047771_RS20880
   MetaNetX MNXR80352

16. Arbutin 6-phosphate glucohydrolase, EC 3.2.1.86
   Arbutin 6-phosphate + H2O => beta-D-glucose 6-phosphate + Hydroquinone  (cytosol)
   Genes: ECP03047771_RS15025 or (ECP03047771_RS20880 or ECP03047771_RS16210 or ECP03047771_RS07665)
   MetaNetX MNXR79708

17. Acetyl Coenzyme A Synthetase, EC 6.2.1.1
   Acetate + ATP + CoA => Acetyl-CoA + AMP + Diphosphate  (cytosol)
   Genes: ECP03047771_RS22825
   Rhea 23179; KEGG R00235; MetaNetX MNXR95413

18. pyruvate dehydrogenase (dihydrolipoamide) reversible, EC 2.3.1.12
   S-Acetyldihydrolipoamide + CoA <=> Acetyl-CoA + dihydrolipoamide  (cytosol)
   Genes: ECP03047771_RS25135
   MetaNetX MNXR55828

19. pyruvate dehydrogenase (dihydrolipoamide dehydrogenase), EC 1.8.1.4
   dihydrolipoamide + NAD+ => H+ + lipoamide + NADH  (cytosol)
   Genes: ECP03047771_RS25140 or ECP03047771_RS25140 or ECP03047771_RS01240
   MetaNetX MNXR55548

20. alcohol dehydrogenase (ethanol), EC 1.1.1.1, 1.1.1.71
   Ethanol + NAD+ <=> Acetaldehyde + H+ + NADH  (cytosol)
   Genes: ECP03047771_RS19930 or ECP03047771_RS05505 or ECP03047771_RS07375 or ECP03047771_RS23875 or ECP03047771_RS01345
   Rhea 25293; KEGG R00754; MetaNetX MNXR95725

21. 6-phospho-beta-glucosidase, EC 3.2.1.86
   6-Phospho-beta-D-glucosyl-(1,4)-D-glucose + H2O => D-Glucose 6-phosphate + D-glucose  (cytosol)
   Genes: ECP03047771_RS16210 or ECP03047771_RS20880 or ECP03047771_RS07665
   MetaNetX MNXR93692

22. aldose 1-epimerase (glucose), reversible, EC 5.1.3.3
   beta D-glucose <=> D-glucose  (cytosol)
   Genes: ECP03047771_RS05890
   MetaNetX MNXR93728

23. Hexokinase (D-Glucose:ATP), EC 2.7.1.1, 2.7.1.2
   ATP + D-glucose => ADP + D-Glucose 6-phosphate + H+  (cytosol)
   Genes: ECP03047771_RS13200
   Rhea 17828; KEGG R00299; MetaNetX MNXR100612

24. Enolase, EC 4.2.1.11
   D-Glycerate 2-phosphate <=> H2O + Phosphoenolpyruvate  (cytosol)
   Genes: 1116163.3.3059_3.peg
   Rhea 10167; KEGG R00658; MetaNetX MNXR97932

25. Pyruvate Kinase, EC 2.7.1.40
   ADP + H+ + Phosphoenolpyruvate => ATP + Pyruvate  (cytosol)
   Genes: 1116163.3.1856_36.peg or 1116163.3.2044_36.peg
   Rhea 18160; KEGG R00200; MetaNetX MNXR103371

26. L-Lactate Dehydrogenase, EC 1.1.1.27
   L-lactate + NAD+ <=> H+ + NADH + Pyruvate  (cytosol)
   Genes: ECP03047771_RS20045
   Rhea 23447; KEGG R00703; MetaNetX MNXR101040

27. phosphoenolpyruvate synthase, EC 2.7.9.2
   ATP + H2O + Pyruvate => AMP + 2 H+ + Phosphoenolpyruvate + phosphate  (cytosol)
   Genes: ECP03047771_RS09505
   MetaNetX MNXR4414

28. fructose-1-phosphate kinase, EC 2.7.1.56
   ATP + D-Fructose 1-phosphate => ADP + D-Fructose 1,6-bisphosphate + H+  (cytosol)
   Genes: unknown gene and ECP03047771_RS12155
   MetaNetX MNXR2301

29. Glucose-1-phosphatase, irreversible
   D-Glucose 1-phosphate + H2O => D-glucose + phosphate  (cytosol)
   Genes: ECP03047771_RS04375

30. glucose-1-phosphate adenylyltransferase, EC 2.7.7.27
   ATP + D-Glucose 1-phosphate + H+ => ADP alpha-D-glucoside(2-) + Diphosphate  (cytosol)
   Genes: ECP03047771_RS19010 and unknown gene
   MetaNetX MNXR33815

31. ATPD-glucose 6-phosphotransferase, EC 2.7.1.1
   ATP + beta D-glucose => ADP + beta-D-glucose 6-phosphate + H+  (cytosol)
   Genes: ECP03047771_RS13200
   MetaNetX MNXR5673

32. Phosphofructokinase, EC 2.7.1.11
   ATP + D-Tagatose 6-phosphate => ADP + H+ + D-Tagatose 1,6-biphosphate  (cytosol)
   Genes: (unknown gene and ECP03047771_RS12155) or ECP03047771_RS21895
   MetaNetX MNXR4173

Subsystem: Glycolysis/gluconeogenesis